Pathway: Ascorbate and aldarate metabolism - Staphylococcus aureus 04-02981 (MRSA)
KEGG pathway suy00053
Organism: Staphylococcus aureus 04-02981 (MRSA) (Prokaryotes > Bacteria > Bacilli > Staphylococcus)
The steps and any description are KEGG's general ones. This genome's genes are matched to them by orthology.
Class: Metabolism > Carbohydrate metabolism

## Reactions
- Ascorbate => L-Ascorbate 6-phosphate. Protein N(pi)-phospho-L-histidine + Ascorbate <=> Protein histidine + L-Ascorbate 6-phosphate (R07671, EC 2.7.1.194). Catalysed by ascorbate PTS system EIIA or EIIAB component: SA2981_0330; ascorbate PTS system EIIB component: SA2981_0329; ascorbate PTS system EIIC component: sgaT (SA2981_0328).
- D-Glucuronolactone <=> D-Glucarate. D-Glucuronolactone + NAD+ + 2 H2O <=> D-Glucarate + NADH + H+ (R02957, EC 1.2.1.3). Catalysed by aldehyde dehydrogenase (NAD+): aldA (SA2981_0168), SA2981_2062.
- 2,5-Dioxopentanoate <=> 2-Oxoglutarate. 2,5-Dioxopentanoate + NADP+ + H2O <=> 2-Oxoglutarate + NADPH + H+ (R00264, EC 1.2.1.3). Catalysed by aldehyde dehydrogenase (NAD+): aldA, SA2981_2062.
